Bifidobacterium shunt in an organism or community that the file does not name
Subsystem of filtered-Reactions.tbl (DriesClose/Validation-PaRMMoSaHN), a genome-scale metabolic model of an organism or community that the file does not name. It holds 23 reactions and 11 genes.

reaction | equation | compartment | EC | gene rule | PMID
rxn00225_c0: ATP:acetate phosphotransferase | ATP + Acetate ⇌ ADP + Acetylphosphate | cytosol | 2.7.2.1 | BPNJPA_08635 | -
rxn00459_c0: 2-phospho-D-glycerate hydro-lyase (phosphoenolpyruvate-forming) | 2-Phospho-D-glycerate ⇌ H2O + Phosphoenolpyruvate | cytosol | 4.2.1.11 | BPNJPA_06610 or BPNJPA_13120 | -
rxn00148_c0: ATP:pyruvate 2-O-phosphotransferase | H+ + ADP + Phosphoenolpyruvate → Pyruvate + ATP | cytosol | 2.7.1.40 | BPNJPA_08920 | -
rxn00499_c0: (S)-Lactate:NAD+ oxidoreductase | NAD + L-Lactate ⇌ Pyruvate + H+ + NADH | cytosol | 1.1.1.27 | BPNJPA_02270 | -
rxn00304_c0: GTP:pyruvate 2-O-phosphotransferase | H+ + Phosphoenolpyruvate + GDP → Pyruvate + GTP | cytosol | 2.7.1.40 | BPNJPA_08920 | -
rxn00411_c0: CTP:pyruvate 2-O-phosphotransferase | H+ + Phosphoenolpyruvate + CDP → Pyruvate + CTP | cytosol | 2.7.1.40 | BPNJPA_08920 | -
rxn00460_c0: UTP:pyruvate 2-O-phosphotransferase | H+ + UDP + Phosphoenolpyruvate → Pyruvate + UTP | cytosol | 2.7.1.40 | BPNJPA_08920 | -
rxn00517_c0: ITP:pyruvate 2-O-phosphotransferase | H+ + Phosphoenolpyruvate + IDP → Pyruvate + ITP | cytosol | 2.7.1.40 | BPNJPA_08920 | -
rxn00840_c0: dATP:pyruvate 2-O-phosphotransferase | H+ + Phosphoenolpyruvate + dADP → Pyruvate + dATP | cytosol | 2.7.1.40 | BPNJPA_08920 | -
rxn01354_c0: dGTP:pyruvate 2-O-phosphotransferase | H+ + Phosphoenolpyruvate + dGDP → Pyruvate + dGTP | cytosol | 2.7.1.40 | BPNJPA_08920 | -
rxn01667_c0: NTP:pyruvate O2-phosphotransferase | H+ + Phosphoenolpyruvate + NDP → Pyruvate + NTP | cytosol | 2.7.1.40 | BPNJPA_08920 | -
rxn00558_c0: D-glucose-6-phosphate aldose-ketose-isomerase | D-glucose-6-phosphate ⇌ D-fructose-6-phosphate | cytosol | 5.3.1.9 | BPNJPA_03435 | -
rxn01333_c0: sedoheptulose-7-phosphate:D-glyceraldehyde-3-phosphate glyceronetransferase | Glyceraldehyde3-phosphate + Sedoheptulose7-phosphate ⇌ D-fructose-6-phosphate + D-Erythrose4-phosphate | cytosol | 2.2.1.2 | BPNJPA_02885 | -
rxn02380_c0: beta-D-Glucose 6-phosphate ketol-isomerase | beta-D-Glucose 6-phosphate ⇌ D-fructose-6-phosphate | cytosol | 5.3.1.9 | BPNJPA_03435 | -
rxn00781_c0: D-Glyceraldehyde-3-phosphate:NAD+ oxidoreductase(phosphorylating) | Phosphate + NAD + Glyceraldehyde3-phosphate ⇌ H+ + NADH + 1,3-Bisphospho-D-glycerate | cytosol | 1.2.1.12 | BPNJPA_06115 | -
rxn01100_c0: ATP:3-phospho-D-glycerate 1-phosphotransferase | ATP + 3-Phosphoglycerate ⇌ ADP + 1,3-Bisphospho-D-glycerate | cytosol | 2.7.2.3 | BPNJPA_06120 | -
rxn01106_c0: 2-Phospho-D-glycerate 2,3-phosphomutase | 2-Phospho-D-glycerate ⇌ 3-Phosphoglycerate | cytosol | 5.4.2.12 | BPNJPA_06155 | -
rxn01116_c0: D-Ribulose-5-phosphate 3-epimerase | D-Ribulose5-phosphate ⇌ D-Xylulose5-phosphate | cytosol | 5.1.3.1 | BPNJPA_04385 | -
rxn01977_c0: alpha-D-Glucose 6-phosphate ketol-isomerase | D-glucose-6-phosphate ⇌ beta-D-Glucose 6-phosphate | cytosol | 5.3.1.9 | BPNJPA_03435 | -
rxn02228_c0: 3-Mercaptolactate:NAD+ oxidoreductase | NAD + 3-Mercaptolactate ⇌ H+ + NADH + Mercaptopyruvate | cytosol | 1.1.1.27 | BPNJPA_02270 | -
rxn02936_c0: 3-Phospho-D-erythronate hydro-lyase | 3-Phospho-D-erythronate ⇌ H2O + Phosphoenol-4-deoxy-3-tetrulosonate | cytosol | 4.2.1.11 | BPNJPA_06610 or BPNJPA_13120 | -
rxn15364_c0: alpha-D-Glucose 6-phosphate ketol-isomerase | 6-O-phosphonato-alpha-D-glucopyranose ⇌ 6-O-phosphonato-beta-D-fructofuranose | cytosol | 5.3.1.9 | BPNJPA_03435 | -
rxn33862_c0: Ribulose Phosphate 3 Epimerase | L-ribulose-5-phosphate ⇌ L-Xylulose 5-phosphate | cytosol | 5.1.3.1 | BPNJPA_04385 | -